Organism: Homo sapiens
Category: Metabolic

Summary:
A triglyceride (TG, triacylglycerol, TAG, or triacylglyceride) is an ester derived from glycerol and three fatty acids. Triglycerides are the main constituents of body fat in humans and other animals, as well as vegetable fat. They are also present in the blood to enable the bidirectional transference of adipose fat and blood glucose from the liver, and are a major component of human skin oils. (Wikipedia) De novo biosynthesis of triglycerides is also known as the phosphatidic acid pathway, and it is mainly associated with the liver and adipose tissue. All membrane-localized enzymes are coloured dark green in the image. First, dihydroxyacetone phosphate (or glycerone phosphate) from glycolysis is used by the cytosolic enzyme glycerol-3-phosphate dehydrogenase [NAD(+)] to synthesize sn-glycerol 3-phosphate. Second, the mitochondrial outer membrane enzyme glycerol-3-phosphate acyltransferase esterifies an acyl-group to the sn-1 position of sn-glycerol 3-phosphate to form 1-acyl-sn-glycerol 3-phosphate (lysophosphatidic acid or LPA). The next three steps are localized to the endoplasmic reticulum membrane. The enzyme 1-acyl-sn-glycerol-3-phosphate acyltransferase converts LPA into phosphatidic acid (1,2-diacyl-sn-glycerol 3-phosphate) by esterifying an acyl-group to the sn-2 position of the glycerol backbone. Next, magnesium-dependent phosphatidate phosphatase catalyzes the conversion of phosphatidic acid into diacylglycerol. Last, the enzyme diacylglycerol O-acyltransferase synthesizes triacylglycerol from diacylglycerol and a fatty acyl-CoA.

Reactions and transport:
1. NADH + Dihydroxyacetone phosphate + Hydrogen Ion => NAD + Glycerol 3-phosphate; enzyme: Glycerol-3-phosphate dehydrogenase [NAD(+)], cytoplasmic (GPD1)
2. Tetradecanoyl-CoA + Glycerol 3-phosphate => Coenzyme A + LPA(14:0/0:0); enzyme: Glycerol-3-phosphate acyltransferase 1, mitochondrial (GPAM)
3. Oleoyl-CoA + LPA(14:0/0:0) => Coenzyme A + PA(14:0/18:1(9Z)); enzyme: 1-acyl-sn-glycerol-3-phosphate acyltransferase alpha (AGPAT1)
4. Water + PA(14:0/18:1(9Z)) => DG(14:0/18:1(9Z)/0:0) + Phosphate; enzyme: Phosphatidate phosphatase LPIN1 (LPIN1)
5. DG(14:0/18:1(9Z)/0:0) + Dihomo-gamma-Linolenoyl-CoA => Coenzyme A + TG(14:0/18:1(9Z)/20:3(8Z,11Z,14Z)); enzyme: Diacylglycerol O-acyltransferase 1 (DGAT1)

Linked pathways:
Glycolysis via Dihydroxyacetone phosphate

Proteins:
Glycerol-3-phosphate acyltransferase 1, mitochondrial (GPAM, Q9HCL2); Glycerol-3-phosphate dehydrogenase [NAD(+)], cytoplasmic (GPD1, P21695); 1-acyl-sn-glycerol-3-phosphate acyltransferase alpha (AGPAT1, Q99943); Diacylglycerol O-acyltransferase 1 (DGAT1, O75907); Phosphatidate phosphatase LPIN1 (LPIN1, Q14693)

Metabolites:
Coenzyme A; DG(14:0/18:1(9Z)/0:0); Dihomo-gamma-Linolenoyl-CoA; Dihydroxyacetone phosphate; Glycerol 3-phosphate; Hydrogen Ion; LPA(14:0/0:0); NAD; NADH; Oleoyl-CoA; PA(14:0/18:1(9Z)); Phosphate; TG(14:0/18:1(9Z)/20:3(8Z,11Z,14Z)); Tetradecanoyl-CoA; Water

References:
PMID 18238778, PMID 21873652, PMID 16214399, PMID 8944226, PMID 24549054, PMID 7772607, PMID 14702039, PMID 17974005

Pathway: De Novo Triacylglycerol Biosynthesis TG(14:0/18:1(9Z)/20:3(8Z,11Z,14Z)) (SMP0032424, PW033323)